One subsystem of SRR22360819_bin.4 (ParkinsonLab/Chicken_microbiome), a genome-scale metabolic model of an organism or community that the file does not name: 37 reactions and 10 genes.

reaction | equation | compartment | EC | gene rule | PMID
ATP:pyruvate 2-O-phosphotransferase | H+ + ADP + Phosphoenolpyruvate → ATP + Pyruvate | cytosol | 2.7.1.40 | k141_156029_4185_2785 | -
(S)-Lactate:NAD+ oxidoreductase | NAD + L-Lactate ⇌ H+ + Pyruvate + NADH | cytosol | 1.1.1.27 | k141_9931_6864_5944 | -
(R)-Lactate:NAD+ oxidoreductase | NAD + D-Lactate ⇌ H+ + Pyruvate + NADH | cytosol | 1.1.1.28 | k141_184456_12695_13612 | -
acetyl-CoA:phosphate acetyltransferase | Phosphate + Acetyl-CoA ⇌ CoA + Acetylphosphate | cytosol | 2.3.1.8 | k141_91140_8183_7188 | -
GTP:pyruvate 2-O-phosphotransferase | H+ + Phosphoenolpyruvate + GDP → Pyruvate + GTP | cytosol | 2.7.1.40 | k141_156029_4185_2785 | -
CTP:pyruvate 2-O-phosphotransferase | H+ + Phosphoenolpyruvate + CDP → Pyruvate + CTP | cytosol | 2.7.1.40 | k141_156029_4185_2785 | -
UTP:pyruvate 2-O-phosphotransferase | H+ + UDP + Phosphoenolpyruvate → Pyruvate + UTP | cytosol | 2.7.1.40 | k141_156029_4185_2785 | -
ITP:pyruvate 2-O-phosphotransferase | H+ + Phosphoenolpyruvate + IDP → Pyruvate + ITP | cytosol | 2.7.1.40 | k141_156029_4185_2785 | -
Ethanol:NAD+ oxidoreductase | NAD + Ethanol ⇌ H+ + NADH + Acetaldehyde | cytosol | 1.1.1.1 | k141_130076_4633_5847 | -
D-glucose-6-phosphate aldose-ketose-isomerase | D-glucose-6-phosphate ⇌ D-fructose-6-phosphate | cytosol | 5.3.1.9 | k141_130076_9891_8764 | -
beta-D-Glucose 6-phosphate ketol-isomerase | beta-D-Glucose 6-phosphate ⇌ D-fructose-6-phosphate | cytosol | 5.3.1.9 | k141_130076_9891_8764 | -
Glycerol:NAD+ oxidoreductase | NAD + Glycerol ⇌ H+ + NADH + D-Glyceraldehyde | cytosol | 1.1.1.21, 1.1.1.139 | k141_130076_4633_5847 or k141_82305_12322_11546 | -
D-Glyceraldehyde-3-phosphate:NAD+ oxidoreductase(phosphorylating) | NAD + Phosphate + Glyceraldehyde3-phosphate ⇌ H+ + NADH + 1,3-Bisphospho-D-glycerate | cytosol | 1.2.1.12 | k141_36359_7051_8049 | -
dATP:pyruvate 2-O-phosphotransferase | H+ + Phosphoenolpyruvate + dADP → Pyruvate + dATP | cytosol | 2.7.1.40 | k141_156029_4185_2785 | -
2-Phospho-D-glycerate 2,3-phosphomutase | 2-Phospho-D-glycerate ⇌ 3-Phosphoglycerate | cytosol | 5.4.2.12 | k141_35766_9119_7911 | -
D-Ribulose-5-phosphate 3-epimerase | D-Ribulose5-phosphate ⇌ D-Xylulose5-phosphate | cytosol | 5.1.3.1 | k141_40336_3817_4428 | -
dGTP:pyruvate 2-O-phosphotransferase | H+ + Phosphoenolpyruvate + dGDP → Pyruvate + dGTP | cytosol | 2.7.1.40 | k141_156029_4185_2785 | -
Retinol:NAD+ oxidoreductase | NAD + Retinol ⇌ H+ + NADH + Retinal | cytosol | 1.1.1.1 | k141_130076_4633_5847 | -
NTP:pyruvate O2-phosphotransferase | H+ + Phosphoenolpyruvate + NDP → Pyruvate + NTP | cytosol | 2.7.1.40 | k141_156029_4185_2785 | -
Propane-1,3-diol:NAD+ 1-oxidoreductase | H+ + NADH + Propanal ⇌ NAD + Optal | cytosol | 1.1.1.1 | k141_130076_4633_5847 | -
Phenylethylalcohol:NAD+ oxidoreductase | NAD + 2-phenylethanol ⇌ H+ + NADH + alpha-Tolualdehyde | cytosol | 1.1.1.1 | k141_130076_4633_5847 | -
alpha-D-Glucose 6-phosphate ketol-isomerase | D-glucose-6-phosphate ⇌ beta-D-Glucose 6-phosphate | cytosol | 5.3.1.9 | k141_130076_9891_8764 | -
3-Mercaptolactate:NAD+ oxidoreductase | NAD + 3-Mercaptolactate ⇌ H+ + NADH + Mercaptopyruvate | cytosol | 1.1.1.27 | k141_9931_6864_5944 | -
4-Hydroxyphenylethanol:NAD+ oxidoreductase | NAD + Tyrosol ⇌ H+ + NADH + 4-Hydroxyphenylacetaldehyde | cytosol | 1.1.1.1 | k141_130076_4633_5847 | -
rxn03282 | NAD + 5beta-Cholestane-3alpha,7alpha,26-triol ⇌ H+ + NADH + 3alpha,7alpha-Dihydroxy-5beta-cholestan-26-al | cytosol | 1.1.1.1 | k141_130076_4633_5847 | -
3,4-Dihydroxyphenylethyleneglycol:NAD+ oxidoreductase | NAD + 3,4-Dihydroxyphenylethyleneglycol ⇌ H+ + NADH + 3,4-Dihydroxymandelaldehyde | cytosol | 1.1.1.1 | k141_130076_4633_5847 | -
3-Methylbutanol:NAD(P) oxidoreductase | NAD + Isoamyl alcohol ⇌ H+ + NADH + 3-Methylbutanal | cytosol | 1.1.1.1 | k141_130076_4633_5847 | -
1-hydroxymethylnaphthalene:NAD+ oxidoreductase | NAD + 1-Naphthalenemethanol ⇌ H+ + NADH + 1-Naphthaldehyde | cytosol | 1.1.1.1 | k141_130076_4633_5847 | -
(2-naphthyl)methanol:NAD+ oxidoreductase | NAD + (2-Naphthyl)methanol ⇌ H+ + NADH + 2-Naphthaldehyde | cytosol | 1.1.1.1 | k141_130076_4633_5847 | -
Trichloroethanol:NAD+ oxidoreductase | H+ + NADH + Chloral hydrate → H2O + NAD + Trichloroethanol | cytosol | 1.1.1.1 | k141_130076_4633_5847 | -
alcophosphamide:NAD+ oxidoreductase | H+ + NADH + Aldophosphamide ⇌ NAD + Alcophosphamide | cytosol | 1.1.1.1 | k141_130076_4633_5847 | -
2-phenyl-1,3-propanediol monocarbamate:NAD+ oxidoreductase | NAD + 2-Phenyl-1,3-propanediol monocarbamate ⇌ H+ + NADH + 3-Carbamoyl-2-phenylpropionaldehyde | cytosol | 1.1.1.1 | k141_130076_4633_5847 | -
4-hydroxy-5-phenyltetrahydro-1,3-oxazin-2-one:NAD+ oxidoreductase | NAD + 4-Hydroxy-5-phenyltetrahydro-1,3-oxazin-2-one ⇌ H+ + NADH + 5-Phenyl-1,3-oxazinane-2,4-dione | cytosol | 1.1.1.1 | k141_130076_4633_5847 | -
trans-3-Chloro-2-propene-1-ol:NAD+ oxidoreductase | NAD + trans-3-Chloro-2-propene-1-ol ⇌ H+ + NADH + 3-Chloroallyl aldehyde | cytosol | 1.1.1.1 | k141_130076_4633_5847 | -
cis-3-Chloro-2-propene-1-ol:NAD+ oxidoreductase | NAD + cis-3-Chloro-2-propene-1-ol ⇌ H+ + NADH + cis-3-Chloroallyl aldehyde | cytosol | 1.1.1.1 | k141_130076_4633_5847 | -
alpha-D-Glucose 6-phosphate ketol-isomerase | 6-O-phosphonato-alpha-D-glucopyranose ⇌ 6-O-phosphonato-beta-D-fructofuranose | cytosol | 5.3.1.9 | k141_130076_9891_8764 | -
Ribulose Phosphate 3 Epimerase | L-ribulose-5-phosphate ⇌ L-Xylulose 5-phosphate | cytosol | 5.1.3.1 | k141_40336_3817_4428 | -

Genes: k141_156029_4185_2785, k141_91140_8183_7188, k141_9931_6864_5944, k141_184456_12695_13612, k141_130076_4633_5847, k141_130076_9891_8764, k141_82305_12322_11546, k141_36359_7051_8049, k141_35766_9119_7911, k141_40336_3817_4428

Subsystem: heterolactic fermentation